O-glycan degradation in Streptococcus mutans NFSM2
Subsystem of AGORA2 Streptococcus mutans NFSM2, a genome-scale metabolic model of Streptococcus mutans NFSM2, version 2.01. It holds 5 reactions and 2 genes.

1. GD1b synthase (GD1BS)
   CMP-N-acetyl-beta-neuraminate(2-) + ganglioside GM1 <-> CMP + GD1b + H+  (cytosol)
   Genes: SMU52_RS02645

2. GD2 synthase (GD2S)
   N-Acetyl-D-galactosaminyl-1,4-beta-N-acetylneuraminyl-2,3-alpha-D- galactosyl-1,4-beta-D-glucosylceramide + CMP-N-acetyl-beta-neuraminate(2-) <-> CMP + GD2 + H+  (cytosol)
   Genes: SMU52_RS02645

3. GQ1 synthase (GQ1S)
   CMP-N-acetyl-beta-neuraminate(2-) + GT1a <-> CMP + GQ1 + H+  (cytosol)
   Genes: SMU52_RS02645

4. GT1b synthase (GT1BS)
   CMP-N-acetyl-beta-neuraminate(2-) + N-acetylneuraminosyl-D-galactosyl-N-acetyl-D-galactosaminyl-(N-acetylneuraminosyl)-D-galactosyl-D-glucosylceramide dianion <-> CMP + GT1b + H+  (cytosol)
   Genes: SMU52_RS02645

5. Sialidase, Cytosol (Neu2) (NEU23)
   GT1b + H2O -> N-acetylneuraminate + GD1b  (cytosol)
   Genes: SMU52_RS03685
   MetaNetX MNXR85310